One subsystem of 1308.0 (lanl/friendlyNets), a genome-scale metabolic model of Streptococcus thermophilus: 6 reactions and 7 genes.
The model file names no subsystems; reactions are grouped by the subsystem or pathway that their identifiers have in BiGG, VMH, KEGG or MetaCyc, so a group may be only a fragment of its pathway.

- Glucose-1-phosphate + TTP → PPi + dTDPglucose in the cytosol. dTTP:alpha-D-glucose-1-phosphate thymidylyltransferase (EC 2.7.7.24), encoded by QYK20827.1.
- dTDPglucose → H2O + dTDP-4-oxo-6-deoxy-D-glucose in the cytosol. dTDPglucose 4,6-hydro-lyase (EC 4.2.1.46), encoded by QYK20825.1.
- dTDP-4-oxo-6-deoxy-D-glucose ⇌ dTDP-4-oxo-L-rhamnose in the cytosol. dTDP-4-dehydro-6-deoxy-D-glucose 3,5-epimerase (EC 5.1.3.13), encoded by QYK21882.1 or QYK20826.1.
- dTDP-rhamnose + NADP ⇌ NADPH + H+ + dTDP-4-oxo-L-rhamnose in the cytosol. dTDP-6-deoxy-L-mannose:NADP+ 4-oxidoreductase (EC 1.1.1.133), encoded by QYK20994.1.
- Inositol 3-phosphate + H2O → Phosphate + L-Inositol in the cytosol. 1D-myo-Inositol 3-phosphate phosphohydrolase (EC 3.1.3.25), encoded by QYK22167.1.
- ATP + D-Glucose → ADP + H+ + D-glucose-6-phosphate in the cytosol. ATP:D-glucose 6-phosphotransferase (EC 2.7.1.1, 2.7.1.2), encoded by QYK21980.1.

Subsystem: Streptomycin biosynthesis